A KEGG organism pathway
Organism: Sphingopyxis sp. QXT-31 (Prokaryotes > Bacteria > Alphaproteobacteria > Sphingopyxis)
Projected from a reference pathway through KEGG orthologs, so not all of it need apply to this organism.

Reaction sequence 1
1. L-Aspartate => 4-Phospho-L-aspartate. ATP + L-Aspartate <=> ADP + 4-Phospho-L-aspartate (R00480, EC 2.7.2.4). Catalysed by aspartate kinase: BWQ93_09630.
2. 4-Phospho-L-aspartate => L-Aspartate 4-semialdehyde. L-Aspartate 4-semialdehyde + Orthophosphate + NADP+ <=> 4-Phospho-L-aspartate + NADPH + H+ (R02291, EC 1.2.1.11). Catalysed by aspartate-semialdehyde dehydrogenase: BWQ93_13240, BWQ93_18970.
3. L-Aspartate 4-semialdehyde <=> L-Homoserine. L-Homoserine + NAD+ <=> L-Aspartate 4-semialdehyde + NADH + H+ (R01773, EC 1.1.1.3). Catalysed by homoserine dehydrogenase: BWQ93_16775. Alternatively: L-Homoserine + NADP+ <=> L-Aspartate 4-semialdehyde + NADPH + H+ (R01775, EC 1.1.1.3). Catalysed by homoserine dehydrogenase: BWQ93_16775.
4. L-Homoserine => O-Phospho-L-homoserine. ATP + L-Homoserine <=> ADP + O-Phospho-L-homoserine (R01771, EC 2.7.1.39). Catalysed by homoserine kinase type II: BWQ93_07955.
5. O-Phospho-L-homoserine => L-Threonine. O-Phospho-L-homoserine + H2O <=> L-Threonine + Orthophosphate (R01466, EC 4.2.3.1). Catalysed by threonine synthase: BWQ93_01360, BWQ93_08575.

Reaction sequence 2
1. 3-Phospho-D-glycerate <=> 3-Phosphonooxypyruvate. 3-Phospho-D-glycerate + NAD+ <=> 3-Phosphonooxypyruvate + NADH + H+ (R01513, EC 1.1.1.95). Catalysed by D-3-phosphoglycerate dehydrogenase / 2-oxoglutarate reductase: BWQ93_19870.
2. 3-Phosphonooxypyruvate <=> O-Phospho-L-serine. O-Phospho-L-serine + 2-Oxoglutarate <=> 3-Phosphonooxypyruvate + L-Glutamate (R04173, EC 2.6.1.52). Catalysed by phosphoserine aminotransferase: BWQ93_19875.
3. O-Phospho-L-serine => L-Serine. O-Phospho-L-serine + H2O <=> L-Serine + Orthophosphate (R00582, EC 3.1.3.3). Catalysed by phosphoserine phosphatase: BWQ93_01515.

Reaction sequence 3
1. Glycine + Lipoylprotein <=> [Protein]-S8-aminomethyldihydrolipoyllysine + CO2 (R03425, EC 1.4.4.2). Catalysed by glycine cleavage system P protein (glycine dehydrogenase) subunit 1: BWQ93_00585; glycine cleavage system P protein (glycine dehydrogenase) subunit 2: BWQ93_00590.
2. [Protein]-S8-aminomethyldihydrolipoyllysine + Tetrahydrofolate <=> Dihydrolipoylprotein + 5,10-Methylenetetrahydrofolate + Ammonia (R04125, EC 2.1.2.10). Catalysed by glycine cleavage system T protein (aminomethyltransferase): BWQ93_00575.
3. Dihydrolipoylprotein => Lipoylprotein. Dihydrolipoylprotein + NAD+ <=> Lipoylprotein + NADH + H+ (R03815, EC 1.8.1.4). Catalysed by dihydrolipoyl dehydrogenase: BWQ93_07245, BWQ93_11230.
4. From the substrate of step 2: Glycine + Tetrahydrofolate => Ammonia + 5,10-Methylenetetrahydrofolate. Glycine + Tetrahydrofolate + NAD+ <=> 5,10-Methylenetetrahydrofolate + Ammonia + CO2 + NADH + H+ (R01221, EC 1.4.1.27). Catalysed by glycine cleavage system P protein (glycine dehydrogenase) subunit 1: BWQ93_00585; glycine cleavage system P protein (glycine dehydrogenase) subunit 2: BWQ93_00590; dihydrolipoyl dehydrogenase: BWQ93_07245, BWQ93_11230; glycine cleavage system T protein (aminomethyltransferase): BWQ93_00575; glycine cleavage system H protein: BWQ93_00580.

Reaction sequence 4 (genes listed for only part of it)
1. Betaine => N,N-Dimethylglycine. Reaction R13016. No gene is listed for this step.
2. N,N-Dimethylglycine => Sarcosine. Reaction R01564 or R01565 or R13028. No gene is listed for this step.
3. Sarcosine => Glycine. Sarcosine + H2O + Oxygen <=> Glycine + Formaldehyde + Hydrogen peroxide (R00610, EC 1.5.3.1). Catalysed by sarcosine oxidase, subunit alpha: BWQ93_02360; sarcosine oxidase, subunit beta: BWQ93_02350; sarcosine oxidase, subunit delta: BWQ93_02355; sarcosine oxidase, subunit gamma: BWQ93_02365. Alternatively: Sarcosine + Tetrahydrofolate + Oxygen <=> Glycine + 5,10-Methylenetetrahydrofolate + Hydrogen peroxide (R12967, EC 1.5.3.24). Catalysed by sarcosine oxidase, subunit alpha: BWQ93_02360; sarcosine oxidase, subunit beta: BWQ93_02350; sarcosine oxidase, subunit delta: BWQ93_02355; sarcosine oxidase, subunit gamma: BWQ93_02365.
4. Glycine <=> L-Serine. 5,10-Methylenetetrahydrofolate + Glycine + H2O <=> Tetrahydrofolate + L-Serine (R00945, EC 2.1.2.1). Catalysed by glycine hydroxymethyltransferase: glyA (BWQ93_03940).
5. L-Serine => Pyruvate. L-Serine <=> Pyruvate + Ammonia (R00220, EC 4.3.1.17, 4.3.1.19). Catalysed by L-serine dehydratase: BWQ93_12175; threonine dehydratase: BWQ93_07510, BWQ93_11710.

Further reactions
- L-Threonine <=> Glycine. L-Threonine <=> Glycine + Acetaldehyde (R00751, EC 4.1.2.48). Catalysed by threonine aldolase: BWQ93_19760.
- Aminoacetone => Methylglyoxal. Aminoacetone + H2O + Oxygen <=> Methylglyoxal + Ammonia + Hydrogen peroxide (R02529, EC 1.4.3.4). Catalysed by monoamine oxidase: BWQ93_04345.
- Glycine => 5-Aminolevulinate. Succinyl-CoA + Glycine <=> 5-Aminolevulinate + CoA + CO2 (R00830, EC 2.3.1.37). Catalysed by 5-aminolevulinate synthase: BWQ93_07480.
- Glycine <=> L-Allothreonine. L-Allothreonine <=> Glycine + Acetaldehyde (R06171, EC 4.1.2.48). Catalysed by threonine aldolase: BWQ93_19760.
- L-Threonine => 2-Oxobutanoate. L-Threonine <=> 2-Oxobutanoate + Ammonia (R00996, EC 4.3.1.19). Catalysed by threonine dehydratase: BWQ93_07510, BWQ93_11710.
- L-Serine <=> D-Serine (R00589, EC 5.1.1.10). Catalysed by amino-acid racemase: BWQ93_08080.
- L-Serine => Phosphatidylserine. CDP-diacylglycerol + L-Serine <=> CMP + Phosphatidylserine (R01800, EC 2.7.8.8). Catalysed by CDP-diacylglycerol---serine O-phosphatidyltransferase: BWQ93_10195.
- L-Serine => L-Tryptophan. L-Serine + Indoleglycerol phosphate <=> L-Tryptophan + D-Glyceraldehyde 3-phosphate + H2O (R02722, EC 4.2.1.20). Catalysed by tryptophan synthase alpha chain: BWQ93_06400; tryptophan synthase beta chain: BWQ93_06395.
- 2-Phospho-D-glycerate <=> 3-Phospho-D-glycerate (R01518, EC 5.4.2.11). Catalysed by 2,3-bisphosphoglycerate-dependent phosphoglycerate mutase: gpmA (BWQ93_16020).

This pathway is Glycine, serine and threonine metabolism - Sphingopyxis sp. QXT-31.
KEGG pathway sphq00260
Class: Metabolism > Amino acid metabolism

Modules complete in this genome
- Serine biosynthesis, glycerate-3P => serine (M00020)
- Threonine biosynthesis, aspartate => homoserine => threonine (M00018)
- Glycine cleavage system (M00621)
